AGORA2 Salmonella enterica subsp enterica serovar Newport str SL254: Galactose metabolism
Organism: Salmonella enterica subsp enterica serovar Newport str SL254
12 reactions and 18 genes.

1. galactose-6-phosphate isomerase, EC 5.3.1.26
   6-Phospho-D-galactose <=> D-Tagatose 6-phosphate  (cytosol)
   Genes: MB33_RS17630 or WP_000151691.1
   MetaNetX MNXR55526

2. Galactitol-1-phosphate dehydrogenase, EC 1.1.1.251
   Galactitol 1-phosphate + NAD+ <=> H+ + NADH + D-Tagatose 6-phosphate  (cytosol)
   Genes: (WP_000844175.1 or MB33_RS02430) or (WP_000844175.1 or MB33_RS02430)
   MetaNetX MNXR2713

3. galactonate dehydratase, EC 4.2.1.6
   D-Galactonate => 2-Dehydro-3-deoxy-D-galactonate + H2O  (cytosol)
   Genes: MB33_RS00050 or MB33_RS00050
   MetaNetX MNXR2500

4. 2-dehydro-3-deoxygalactonokinase, EC 2.7.1.58
   2-Dehydro-3-deoxy-D-galactonate + ATP => 2-Dehydro-3-deoxy-D-galactonate 6-phosphate + ADP + H+  (cytosol)
   Genes: MB33_RS00060
   MetaNetX MNXR33792

5. 2-dehydro-3-deoxy-6-phosphogalactonate aldolase, EC 4.1.2.21
   2-Dehydro-3-deoxy-D-galactonate 6-phosphate <=> Glyceraldehyde 3-phosphate + Pyruvate  (cytosol)
   Genes: MB33_RS00055 or MB33_RS02675
   MetaNetX MNXR55208

6. Galactokinase, EC 2.7.1.6
   ATP + D-Galactose => ADP + D-galactopyranose 1-phosphate + H+  (cytosol)
   Genes: MB33_RS14220 or WP_001049367.1
   MetaNetX MNXR32659

7. Galactose-1-Phosphate Uridylyltransferase, EC 2.7.7.10, 2.7.7.64
   D-galactopyranose 1-phosphate + H+ + UTP <=> Diphosphate + UDP-D-galactose(2-)  (cytosol)
   Genes: MB33_RS14215 or WP_000187473.1
   Rhea 14212; KEGG R00502; MetaNetX MNXR100014

8. UDPglucose 4-Epimerase, EC 5.1.3.2
   UDPglucose <=> UDP-D-galactose(2-)  (cytosol)
   Genes: WP_001265427.1 or MB33_RS14210
   KEGG R00291; MetaNetX MNXR105057

9. UDPglucose-Hexose-1-Phosphate Uridylyltransferase, EC 2.7.7.12
   D-galactopyranose 1-phosphate + UDPglucose <=> D-Glucose 1-phosphate + UDP-D-galactose(2-)  (cytosol)
   KEGG R00955; MetaNetX MNXR105090

10. UTP-Glucose-1-Phosphate Uridylyltransferase, EC 2.7.7.9
   D-Glucose 1-phosphate + H+ + UTP <=> Diphosphate + UDPglucose  (cytosol)
   Genes: MB33_RS09715 or WP_000729450.1 or MB33_RS07865
   MetaNetX MNXR69105

11. galactitol-1-phosphate:NAD+ oxidoreductase
   Galactitol 1-phosphate + NAD+ <=> L-Tagatose 6-phosphate + NADH  (cytosol)
   Genes: MB33_RS02430 or WP_000844175.1

12. 1,4-Lactone hydroxyacylhydrolase
   1,4-Lactone + H2O <=> 4-Hydroxyacid + H+  (cytosol)
   Genes: WP_000560527.1